Flavobacterium_sp_A33_bc77_testmultiplegenomes (TheMEMOLab/SalmonMicrobialGenomeAtlas_SMGA): Vitamin B12 metabolism
Organism: an organism or community that the file does not name
12 reactions and 5 genes.

1. Cobinamide adenyltransferase, EC 2.5.1.17
   ATP + Cobinamide + H+ <-> Adenosyl cobinamide + triphosphate(5-)  (cytosol)
   Genes: Flavobacterium_sp._A33_bc77__testmultiplegenomes.RAST.CDS.3716

2. Adenosyl cobinamide kinase, EC 2.7.1.156
   Adenosyl cobinamide + ATP -> Adenosyl cobinamide phosphate + ADP + H+  (cytosol)

3. Adenosyl cobinamide phosphate guanyltransferase, EC 2.7.7.62
   Adenosyl cobinamide phosphate + GTP + H+ -> Adenosine-GDP-cobinamide + Diphosphate  (cytosol)

4. Adenosylcobalamin 5-phosphate synthase, EC 2.7.8.26
   Adenosine-GDP-cobinamide + N1-(alpha-D-ribosyl)-5,6-dimethylbenzimidazole -> Adenosylcobalamin + GMP + H+  (cytosol)

5. cob(I)alamin adenosyltransferase, EC 2.5.1.17
   ATP + Cob(I)alamin + H+ <-> Adenosylcobalamin + triphosphate(5-)  (cytosol)
   Genes: Flavobacterium_sp._A33_bc77__testmultiplegenomes.RAST.CDS.3716

6. Oxygen Independent coproporphyrinogen-III oxidase, EC 1.3.98.3, 1.3.99.22
   2 S-Adenosyl-L-methionine + Coproporphyrinogen III -> 2 CO2 + 2 5-Deoxyadenosine + 2 L-methionine + Protoporphyrinogen IX  (cytosol)
   Genes: Flavobacterium_sp._A33_bc77__testmultiplegenomes.RAST.CDS.1379

7. cob(I)yrinic acid a,c-diamide adenosyltransferase, EC 2.5.1.17
   ATP + Cob(I)yrinate a,c diamide + H+ -> Adenosyl cobyrinate diamide + triphosphate(5-)  (cytosol)
   Genes: Flavobacterium_sp._A33_bc77__testmultiplegenomes.RAST.CDS.3716

8. alpha-ribazole 5-phosphate phosphatase, EC 3.1.3.73
   N1-(5-Phospho-alpha-D-ribosyl)-5,6-dimethylbenzimidazole + H2O -> phosphate + N1-(alpha-D-ribosyl)-5,6-dimethylbenzimidazole  (cytosol)

9. S adenosyl L methionine uroporphyrinogen III C methyltransferase
   S-Adenosyl-L-methionine + Uroporphyrinogen III <-> S-Adenosyl-L-homocysteine + H+ + Precorrin 1  (cytosol)
   Genes: Flavobacterium_sp._A33_bc77__testmultiplegenomes.RAST.CDS.3022 or Flavobacterium_sp._A33_bc77__testmultiplegenomes.RAST.CDS.3785

10. S adenosyl L methionine precorrin 1 C methyltransferase
   S-Adenosyl-L-methionine + Precorrin 1 <-> S-Adenosyl-L-homocysteine + dihydrosirohydrochlorin  (cytosol)
   Genes: Flavobacterium_sp._A33_bc77__testmultiplegenomes.RAST.CDS.3022 or Flavobacterium_sp._A33_bc77__testmultiplegenomes.RAST.CDS.3785

11. sirohydrochlorin dehydrogenase (NAD), EC 1.3.1.76
   dihydrosirohydrochlorin + NAD+ -> H+ + NADH + sirohydrochlorin  (cytosol)
   Genes: Flavobacterium_sp._A33_bc77__testmultiplegenomes.RAST.CDS.3023

12. sirohydrochlorin ferrochelatase, EC 4.99.1.4
   Fe2+ + sirohydrochlorin -> 3 H+ + Siroheme  (cytosol)
   Genes: Flavobacterium_sp._A33_bc77__testmultiplegenomes.RAST.CDS.3023